Pathway: Metabolic pathways - Chryseobacterium capnotolerans (part 3 of 6)
KEGG pathway ccao01100
Organism: Chryseobacterium capnotolerans (Prokaryotes > Bacteria > Bacteroidota > Chryseobacterium)
Genes are placed on KEGG's reference pathway by orthology. The organism may not use every step.

## Histidine biosynthesis, PRPP => histidine (module M00026, partly present)
7. 3-(Imidazol-4-yl)-2-oxopropyl phosphate <=> L-Histidinol phosphate. L-Histidinol phosphate + 2-Oxoglutarate <=> 3-(Imidazol-4-yl)-2-oxopropyl phosphate + L-Glutamate (R03243, EC 2.6.1.9). Catalysed by histidinol-phosphate aminotransferase: hisC (H5J24_10290).
8. L-Histidinol phosphate <=> L-Histidinol. L-Histidinol phosphate + H2O <=> L-Histidinol + Orthophosphate (R03013, EC 3.1.3.15). Catalysed by imidazoleglycerol-phosphate dehydratase / histidinol-phosphatase: hisB.
9. L-Histidinol <=> L-Histidinal. Reaction R03012. No gene is listed for this step.
10. L-Histidinal <=> L-Histidine. Reaction R01163. No gene is listed for this step.

## KDO2-lipid A biosynthesis, Raetz pathway, LpxL-LpxM type (module M00060, partly present)
1. UDP-N-acetyl-alpha-D-glucosamine <=> UDP-3-O-(3-hydroxytetradecanoyl)-N-acetylglucosamine. (3R)-3-Hydroxytetradecanoyl-[acyl-carrier protein] + UDP-N-acetyl-alpha-D-glucosamine <=> Acyl-carrier protein + UDP-3-O-(3-hydroxytetradecanoyl)-N-acetylglucosamine (R04567, EC 2.3.1.129). Catalysed by UDP-N-acetylglucosamine acyltransferase: lpxA (H5J24_03410).
2. UDP-3-O-(3-hydroxytetradecanoyl)-N-acetylglucosamine <=> UDP-3-O-(3-hydroxytetradecanoyl)-D-glucosamine. Reaction R04587. No gene is listed for this step.
3. UDP-3-O-(3-hydroxytetradecanoyl)-D-glucosamine <=> UDP-2,3-bis(3-hydroxytetradecanoyl)glucosamine. UDP-3-O-(3-hydroxytetradecanoyl)-D-glucosamine + (3R)-3-Hydroxytetradecanoyl-[acyl-carrier protein] <=> UDP-2,3-bis(3-hydroxytetradecanoyl)glucosamine + Acyl-carrier protein (R04550, EC 2.3.1.191). Catalysed by UDP-3-O-[3-hydroxymyristoyl] glucosamine N-acyltransferase: lpxD (H5J24_03400), H5J24_03420.
4. UDP-2,3-bis(3-hydroxytetradecanoyl)glucosamine <=> Lipid X. UDP-2,3-bis(3-hydroxytetradecanoyl)glucosamine + H2O <=> UMP + Lipid X (R04549, EC 3.6.1.54). Catalysed by UDP-2,3-diacylglucosamine hydrolase: H5J24_02645.
5. UDP-2,3-bis(3-hydroxytetradecanoyl)glucosamine + Lipid X <=> Lipid A disaccharide. UDP-2,3-bis(3-hydroxytetradecanoyl)glucosamine + Lipid X <=> UDP + Lipid A disaccharide (R04606, EC 2.4.1.182). Catalysed by lipid-A-disaccharide synthase: lpxB (H5J24_00765).
6. Lipid A disaccharide <=> 2,3,2'3'-Tetrakis(3-hydroxytetradecanoyl)-D-glucosaminyl-1,6-beta-D-glucosamine 1,4'-bisphosphate. ATP + Lipid A disaccharide <=> ADP + 2,3,2'3'-Tetrakis(3-hydroxytetradecanoyl)-D-glucosaminyl-1,6-beta-D-glucosamine 1,4'-bisphosphate (R04657, EC 2.7.1.130). Catalysed by tetraacyldisaccharide 4'-kinase: lpxK (H5J24_01230).
7. 2,3,2'3'-Tetrakis(3-hydroxytetradecanoyl)-D-glucosaminyl-1,6-beta-D-glucosamine 1,4'-bisphosphate <=> 3-Deoxy-D-manno-octulosonyl-lipid IV(A). 2,3,2'3'-Tetrakis(3-hydroxytetradecanoyl)-D-glucosaminyl-1,6-beta-D-glucosamine 1,4'-bisphosphate + CMP-3-deoxy-D-manno-octulosonate <=> 3-Deoxy-D-manno-octulosonyl-lipid IV(A) + CMP (R04658, EC 2.4.99.12). Catalysed by 3-deoxy-D-manno-octulosonic-acid transferase: H5J24_00575.
8. 3-Deoxy-D-manno-octulosonyl-lipid IV(A) <=> KDO2-lipid IVA. 3-Deoxy-D-manno-octulosonyl-lipid IV(A) + CMP-3-deoxy-D-manno-octulosonate <=> KDO2-lipid IVA + CMP (R05074, EC 2.4.99.13). Catalysed by 3-deoxy-D-manno-octulosonic-acid transferase: H5J24_00575.
9. KDO2-lipid IVA <=> Lauroyl-KDO2-lipid IV(A). Dodecanoyl-[acyl-carrier protein] + KDO2-lipid IVA <=> Lauroyl-KDO2-lipid IV(A) + Acyl-carrier protein (R05146, EC 2.3.1.241). Catalysed by Kdo2-lipid IVA lauroyltransferase/acyltransferase: H5J24_08320.
10. Lauroyl-KDO2-lipid IV(A) <=> KDO2-lipid A. Reaction R05075. No gene is listed for this step.

## Lysine biosynthesis, succinyl-DAP pathway, aspartate => lysine (module M00016, partly present)
1. L-Aspartate <=> 4-Phospho-L-aspartate. ATP + L-Aspartate <=> ADP + 4-Phospho-L-aspartate (R00480, EC 2.7.2.4). Catalysed by aspartate kinase: H5J24_04430; bifunctional aspartokinase / homoserine dehydrogenase 1: thrA (H5J24_02155), H5J24_19810.
2. 4-Phospho-L-aspartate <=> L-Aspartate 4-semialdehyde. L-Aspartate 4-semialdehyde + Orthophosphate + NADP+ <=> 4-Phospho-L-aspartate + NADPH + H+ (R02291, EC 1.2.1.11). Catalysed by aspartate-semialdehyde dehydrogenase: H5J24_21120.
3. L-Aspartate 4-semialdehyde <=> (2S,4S)-4-Hydroxy-2,3,4,5-tetrahydrodipicolinate. L-Aspartate 4-semialdehyde + Pyruvate <=> (2S,4S)-4-Hydroxy-2,3,4,5-tetrahydrodipicolinate + H2O (R10147, EC 4.3.3.7). Catalysed by 4-hydroxy-tetrahydrodipicolinate synthase: H5J24_09895, H5J24_18035.
4. (2S,4S)-4-Hydroxy-2,3,4,5-tetrahydrodipicolinate <=> 2,3,4,5-Tetrahydrodipicolinate. 2,3,4,5-Tetrahydrodipicolinate + NAD+ + H2O <=> (2S,4S)-4-Hydroxy-2,3,4,5-tetrahydrodipicolinate + NADH + H+ (R04198, EC 1.17.1.8). Catalysed by 4-hydroxy-tetrahydrodipicolinate reductase: dapB (H5J24_16545). Alternatively: 2,3,4,5-Tetrahydrodipicolinate + NADP+ + H2O <=> (2S,4S)-4-Hydroxy-2,3,4,5-tetrahydrodipicolinate + NADPH + H+ (R04199, EC 1.17.1.8). Catalysed by 4-hydroxy-tetrahydrodipicolinate reductase: dapB.
5. 2,3,4,5-Tetrahydrodipicolinate <=> N-Succinyl-2-L-amino-6-oxoheptanedioate. Succinyl-CoA + 2,3,4,5-Tetrahydrodipicolinate + H2O <=> CoA + N-Succinyl-2-L-amino-6-oxoheptanedioate (R04365, EC 2.3.1.117). Catalysed by 2,3,4,5-tetrahydropyridine-2,6-dicarboxylate N-succinyltransferase: H5J24_10325.
6. N-Succinyl-2-L-amino-6-oxoheptanedioate <=> N-Succinyl-LL-2,6-diaminoheptanedioate. Reaction R04475. No gene is listed for this step.
7. N-Succinyl-LL-2,6-diaminoheptanedioate <=> LL-2,6-Diaminoheptanedioate. Reaction R02734. No gene is listed for this step.
8. LL-2,6-Diaminoheptanedioate <=> meso-2,6-Diaminoheptanedioate (R02735, EC 5.1.1.7). Catalysed by diaminopimelate epimerase: H5J24_13260.
9. meso-2,6-Diaminoheptanedioate <=> L-Lysine. meso-2,6-Diaminoheptanedioate <=> L-Lysine + CO2 (R00451, EC 4.1.1.20). Catalysed by diaminopimelate decarboxylase: lysA (H5J24_23680).

## Methionine biosynthesis, aspartate => homoserine => methionine (module M00017, partly present)
1. L-Aspartate <=> 4-Phospho-L-aspartate. Reaction R00480 (H5J24_04430, thrA, H5J24_19810), as in step 1 of module M00016.
2. 4-Phospho-L-aspartate <=> L-Aspartate 4-semialdehyde. Reaction R02291 (H5J24_21120), as in step 2 of module M00016.
3. L-Aspartate 4-semialdehyde <=> L-Homoserine. L-Homoserine + NAD+ <=> L-Aspartate 4-semialdehyde + NADH + H+ (R01773, EC 1.1.1.3). Catalysed by bifunctional aspartokinase / homoserine dehydrogenase 1: thrA, H5J24_19810. Alternatively: L-Homoserine + NADP+ <=> L-Aspartate 4-semialdehyde + NADPH + H+ (R01775, EC 1.1.1.3). Catalysed by bifunctional aspartokinase / homoserine dehydrogenase 1: thrA, H5J24_19810.
4. L-Homoserine <=> O-Succinyl-L-homoserine. Succinyl-CoA + L-Homoserine <=> CoA + O-Succinyl-L-homoserine (R01777, EC 2.3.1.46). Catalysed by homoserine O-acetyltransferase/O-succinyltransferase: H5J24_19815.
5. O-Succinyl-L-homoserine <=> L-Cystathionine. Reaction R03260. No gene is listed for this step.
6. From the product of step 3: L-Homoserine <=> O-Phospho-L-homoserine. ATP + L-Homoserine <=> ADP + O-Phospho-L-homoserine (R01771, EC 2.7.1.39). Catalysed by homoserine kinase: H5J24_02150.
7. O-Phospho-L-homoserine <=> L-Cystathionine. Reaction R13363. No gene is listed for this step.
8. L-Cystathionine <=> L-Homocysteine. Reaction R01286. No gene is listed for this step.
9. L-Homocysteine <=> L-Methionine. 5-Methyltetrahydrofolate + L-Homocysteine <=> Tetrahydrofolate + L-Methionine (R00946, EC 2.1.1.13). Catalysed by 5-methyltetrahydrofolate--homocysteine methyltransferase: metH (H5J24_19790), H5J24_19800. Alternatively: 5-Methyltetrahydropteroyltri-L-glutamate + L-Homocysteine <=> Tetrahydropteroyltri-L-glutamate + L-Methionine (R04405, EC 2.1.1.14). Catalysed by 5-methyltetrahydropteroyltriglutamate--homocysteine methyltransferase: metE (H5J24_09425).

## Pimeloyl-ACP biosynthesis, BioC-BioH pathway, malonyl-ACP => pimeloyl-ACP (module M00572, partly present)
1. Malonyl-[acyl-carrier protein] <=> Malonyl-[acp] methyl ester. Reaction R09543. No gene is listed for this step.
2. Malonyl-[acp] methyl ester <=> 3-Ketoglutaryl-[acp] methyl ester. Malonyl-[acp] methyl ester + Malonyl-[acyl-carrier protein] <=> 3-Ketoglutaryl-[acp] methyl ester + CO2 + Acyl-carrier protein (R10115, EC 2.3.1.179, 2.3.1.41). Catalysed by 3-oxoacyl-[acyl-carrier-protein] synthase I: H5J24_24435; 3-oxoacyl-[acyl-carrier-protein] synthase II: fabF.
3. 3-Ketoglutaryl-[acp] methyl ester <=> 3-Hydroxyglutaryl-[acp] methyl ester. 3-Ketoglutaryl-[acp] methyl ester + NADPH + H+ <=> 3-Hydroxyglutaryl-[acp] methyl ester + NADP+ (R10116, EC 1.1.1.100). Catalysed by 3-oxoacyl-[acyl-carrier protein] reductase: H5J24_12680, fabG.
4. 3-Hydroxyglutaryl-[acp] methyl ester <=> Enoylglutaryl-[acp] methyl ester. 3-Hydroxyglutaryl-[acp] methyl ester <=> Enoylglutaryl-[acp] methyl ester + H2O (R10117, EC 4.2.1.59). Catalysed by 3-hydroxyacyl-[acyl-carrier-protein] dehydratase: H5J24_24470.
5. Enoylglutaryl-[acp] methyl ester <=> Glutaryl-[acp] methyl ester. Enoylglutaryl-[acp] methyl ester + NADPH + H+ <=> Glutaryl-[acp] methyl ester + NADP+ (R10118, EC 1.3.1.10). Catalysed by enoyl-[acyl-carrier protein] reductase I: H5J24_11290.
6. Glutaryl-[acp] methyl ester <=> 3-Ketopimeloyl-[acp] methyl ester. Glutaryl-[acp] methyl ester + Malonyl-[acyl-carrier protein] <=> 3-Ketopimeloyl-[acp] methyl ester + CO2 + Acyl-carrier protein (R10119, EC 2.3.1.179, 2.3.1.41). Catalysed by 3-oxoacyl-[acyl-carrier-protein] synthase I: H5J24_24435; 3-oxoacyl-[acyl-carrier-protein] synthase II: fabF.
7. 3-Ketopimeloyl-[acp] methyl ester <=> 3-Hydroxypimeloyl-[acp] methyl ester. 3-Ketopimeloyl-[acp] methyl ester + NADPH + H+ <=> 3-Hydroxypimeloyl-[acp] methyl ester + NADP+ (R10120, EC 1.1.1.100). Catalysed by 3-oxoacyl-[acyl-carrier protein] reductase: H5J24_12680, fabG.
8. 3-Hydroxypimeloyl-[acp] methyl ester <=> Enoylpimeloyl-[acp] methyl ester. 3-Hydroxypimeloyl-[acp] methyl ester <=> Enoylpimeloyl-[acp] methyl ester + H2O (R10121, EC 4.2.1.59). Catalysed by 3-hydroxyacyl-[acyl-carrier-protein] dehydratase: H5J24_24470.
9. Enoylpimeloyl-[acp] methyl ester <=> Pimeloyl-[acyl-carrier protein] methyl ester. Enoylpimeloyl-[acp] methyl ester + NADPH + H+ <=> Pimeloyl-[acyl-carrier protein] methyl ester + NADP+ (R10122, EC 1.3.1.10). Catalysed by enoyl-[acyl-carrier protein] reductase I: H5J24_11290.
10. Pimeloyl-[acyl-carrier protein] methyl ester <=> Pimeloyl-[acyl-carrier protein]. Reaction R09725. No gene is listed for this step.

## Phenylacetate degradation, phenylaxetate => acetyl-CoA/succinyl-CoA (module M00878, partly present)
1. Phenylacetic acid <=> Phenylacetyl-CoA. ATP + Phenylacetic acid + CoA <=> AMP + Diphosphate + Phenylacetyl-CoA (R02539, EC 6.2.1.30). Catalysed by phenylacetate-CoA ligase: H5J24_19450, H5J24_24410.
2. Phenylacetyl-CoA <=> 2-(1,2-Epoxy-1,2-dihydrophenyl)acetyl-CoA. Phenylacetyl-CoA + Oxygen + NADPH + H+ <=> 2-(1,2-Epoxy-1,2-dihydrophenyl)acetyl-CoA + H2O + NADP+ (R09838, EC 1.14.13.149). Catalysed by ring-1,2-phenylacetyl-CoA epoxidase subunit PaaA: paaA (H5J24_19440); ring-1,2-phenylacetyl-CoA epoxidase subunit PaaB: paaB (H5J24_19435); ring-1,2-phenylacetyl-CoA epoxidase subunit PaaC: paaC (H5J24_19430); ring-1,2-phenylacetyl-CoA epoxidase subunit PaaD: paaJ (H5J24_19420); ring-1,2-phenylacetyl-CoA epoxidase subunit PaaE: H5J24_19445.
3. 2-(1,2-Epoxy-1,2-dihydrophenyl)acetyl-CoA <=> 2-Oxepin-2(3H)-ylideneacetyl-CoA (R09837, EC 5.3.3.18). Catalysed by 2-(1,2-epoxy-1,2-dihydrophenyl)acetyl-CoA isomerase: H5J24_19415.
4. 2-Oxepin-2(3H)-ylideneacetyl-CoA <=> 3-Oxo-5,6-dehydrosuberyl-CoA semialdehyde. 2-Oxepin-2(3H)-ylideneacetyl-CoA + H2O <=> 3-Oxo-5,6-dehydrosuberyl-CoA semialdehyde (R09836, EC 3.3.2.12). Catalysed by oxepin-CoA hydrolase / 3-oxo-5,6-dehydrosuberyl-CoA semialdehyde dehydrogenase: paaZ (H5J24_19370).
5. 3-Oxo-5,6-dehydrosuberyl-CoA semialdehyde <=> 3-Oxo-5,6-dehydrosuberyl-CoA. 3-Oxo-5,6-dehydrosuberyl-CoA semialdehyde + NADP+ + H2O <=> 3-Oxo-5,6-dehydrosuberyl-CoA + NADPH + H+ (R09820, EC 1.2.1.91). Catalysed by oxepin-CoA hydrolase / 3-oxo-5,6-dehydrosuberyl-CoA semialdehyde dehydrogenase: paaZ.
6. 3-Oxo-5,6-dehydrosuberyl-CoA <=> 5-Carboxy-2-pentenoyl-CoA. 3-Oxo-5,6-dehydrosuberyl-CoA + CoA <=> 5-Carboxy-2-pentenoyl-CoA + Acetyl-CoA (R09839, EC 2.3.1.223). Catalysed by 2-(1,2-epoxy-1,2-dihydrophenyl)acetyl-CoA isomerase: H5J24_19415.
7. 5-Carboxy-2-pentenoyl-CoA <=> (3S)-3-Hydroxyadipyl-CoA. Reaction R06942. No gene is listed for this step.
8. (3S)-3-Hydroxyadipyl-CoA <=> 3-Oxoadipyl-CoA. (3S)-3-Hydroxyadipyl-CoA + NAD+ <=> 3-Oxoadipyl-CoA + NADH + H+ (R06941, EC 1.1.1.157, 1.1.1.35). Catalysed by 3-hydroxyacyl-CoA dehydrogenase: H5J24_04465; 3-hydroxybutyryl-CoA dehydrogenase: H5J24_04465, H5J24_06925, H5J24_19405.
9. 3-Oxoadipyl-CoA <=> Succinyl-CoA. Succinyl-CoA + Acetyl-CoA <=> CoA + 3-Oxoadipyl-CoA (R00829, EC 2.3.1.16). Catalysed by acetyl-CoA acyltransferase: H5J24_10825.

## Menaquinone biosynthesis, chorismate (+ polyprenyl-PP) => menaquinol (module M00116, partly present)
1. Chorismate <=> Isochorismate (R01717, EC 5.4.4.2). Catalysed by isochorismate synthase: H5J24_04595.
2. Isochorismate <=> 2-Succinyl-5-enolpyruvyl-6-hydroxy-3-cyclohexene-1-carboxylate. Isochorismate + 2-Oxoglutarate <=> 2-Succinyl-5-enolpyruvyl-6-hydroxy-3-cyclohexene-1-carboxylate + CO2 (R08165, EC 2.2.1.9). Catalysed by 2-succinyl-5-enolpyruvyl-6-hydroxy-3-cyclohexene-1-carboxylate synthase: menD (H5J24_23475).
3. 2-Succinyl-5-enolpyruvyl-6-hydroxy-3-cyclohexene-1-carboxylate <=> (1R,6R)-6-Hydroxy-2-succinylcyclohexa-2,4-diene-1-carboxylate. Reaction R08166. No gene is listed for this step.
4. (1R,6R)-6-Hydroxy-2-succinylcyclohexa-2,4-diene-1-carboxylate <=> 2-Succinylbenzoate. 2-Succinylbenzoate + H2O <=> (1R,6R)-6-Hydroxy-2-succinylcyclohexa-2,4-diene-1-carboxylate (R04031, EC 4.2.1.113). Catalysed by o-succinylbenzoate synthase: H5J24_04440.
5. 2-Succinylbenzoate <=> 2-Succinylbenzoyl-CoA. ATP + 2-Succinylbenzoate + CoA <=> AMP + Diphosphate + 2-Succinylbenzoyl-CoA (R04030, EC 6.2.1.26). Catalysed by o-succinylbenzoate---CoA ligase: H5J24_01795.
6. 2-Succinylbenzoyl-CoA <=> 1,4-Dihydroxy-2-naphthoyl-CoA. 2-Succinylbenzoyl-CoA <=> 1,4-Dihydroxy-2-naphthoyl-CoA + H2O (R07263, EC 4.1.3.36). Catalysed by naphthoate synthase: H5J24_08705.
7. 1,4-Dihydroxy-2-naphthoyl-CoA <=> 1,4-Dihydroxy-2-naphthoate. 1,4-Dihydroxy-2-naphthoyl-CoA + H2O <=> 1,4-Dihydroxy-2-naphthoate + CoA (R07262, EC 3.1.2.28). Catalysed by 1,4-dihydroxy-2-naphthoyl-CoA hydrolase: H5J24_04600.
8. 1,4-Dihydroxy-2-naphthoate + all-trans-Polyprenyl diphosphate <=> Demethylmenaquinol. all-trans-Polyprenyl diphosphate + 1,4-Dihydroxy-2-naphthoate <=> Demethylmenaquinol + Diphosphate + CO2 (R10757, EC 2.5.1.74). Catalysed by 1,4-dihydroxy-2-naphthoate polyprenyltransferase: menA (H5J24_08710).
9. Demethylmenaquinol <=> Menaquinol. Reaction R09736. No gene is listed for this step.

## Riboflavin biosynthesis, plants and bacteria, GTP => riboflavin/FMN/FAD (module M00125, partly present)
1. GTP <=> 2,5-Diamino-6-(5-phospho-D-ribosylamino)pyrimidin-4(3H)-one. GTP + 4 H2O <=> Formate + 2,5-Diamino-6-(5-phospho-D-ribosylamino)pyrimidin-4(3H)-one + 2 Orthophosphate (R00425, EC 3.5.4.25). Catalysed by GTP cyclohydrolase II: ribA (H5J24_07370), ribA (H5J24_19600); 3,4-dihydroxy 2-butanone 4-phosphate synthase / GTP cyclohydrolase II: ribB (H5J24_02320).
2. 2,5-Diamino-6-(5-phospho-D-ribosylamino)pyrimidin-4(3H)-one <=> 5-Amino-6-(5'-phosphoribosylamino)uracil. 2,5-Diamino-6-(5-phospho-D-ribosylamino)pyrimidin-4(3H)-one + H2O <=> 5-Amino-6-(5'-phosphoribosylamino)uracil + Ammonia (R03459, EC 3.5.4.26). Catalysed by diaminohydroxyphosphoribosylaminopyrimidine deaminase / 5-amino-6-(5-phosphoribosylamino)uracil reductase: ribD (H5J24_18590).
3. 5-Amino-6-(5'-phosphoribosylamino)uracil <=> 5-Amino-6-(5'-phospho-D-ribitylamino)uracil. 5-Amino-6-(5'-phospho-D-ribitylamino)uracil + NADP+ <=> 5-Amino-6-(5'-phosphoribosylamino)uracil + NADPH + H+ (R03458, EC 1.1.1.193). Catalysed by diaminohydroxyphosphoribosylaminopyrimidine deaminase / 5-amino-6-(5-phosphoribosylamino)uracil reductase: ribD.
4. 5-Amino-6-(5'-phospho-D-ribitylamino)uracil <=> 5-Amino-6-(1-D-ribitylamino)uracil. Reaction R07280. No gene is listed for this step.
5. New starting compound: D-Ribulose 5-phosphate <=> L-3,4-Dihydroxybutan-2-one 4-phosphate. D-Ribulose 5-phosphate <=> L-3,4-Dihydroxybutan-2-one 4-phosphate + Formate (R07281, EC 4.1.99.12). Catalysed by 3,4-dihydroxy 2-butanone 4-phosphate synthase: ribB (H5J24_01305); 3,4-dihydroxy 2-butanone 4-phosphate synthase / GTP cyclohydrolase II: ribB.
6. 5-Amino-6-(1-D-ribitylamino)uracil + L-3,4-Dihydroxybutan-2-one 4-phosphate <=> 6,7-Dimethyl-8-(D-ribityl)lumazine. 5-Amino-6-(1-D-ribitylamino)uracil + L-3,4-Dihydroxybutan-2-one 4-phosphate <=> 6,7-Dimethyl-8-(D-ribityl)lumazine + 2 H2O + Orthophosphate (R04457, EC 2.5.1.78). Catalysed by 6,7-dimethyl-8-ribityllumazine synthase: H5J24_21795.
7. 6,7-Dimethyl-8-(D-ribityl)lumazine <=> Riboflavin. 2 6,7-Dimethyl-8-(D-ribityl)lumazine <=> Riboflavin + 5-Amino-6-(1-D-ribitylamino)uracil (R00066, EC 2.5.1.9). Catalysed by riboflavin synthase: H5J24_00480.
8. Riboflavin <=> FMN. Reaction R00549. No gene is listed for this step.
9. FMN <=> FAD. Reaction R00161. No gene is listed for this step.

## Thiamine biosynthesis, prokaryotes, AIR (+ DXP/tyrosine) => TMP/TPP (module M00127, partly present)
1. Sulfur-carrier protein <=> Adenylyl-[sulfur-carrier protein]. Reaction R07459. No gene is listed for this step.
2. Adenylyl-[sulfur-carrier protein] <=> Thiocarboxy-[sulfur-carrier protein]. Reaction R07461. No gene is listed for this step.
3. New starting compound: L-Tyrosine <=> Iminoglycine. L-Tyrosine + S-Adenosyl-L-methionine + Reduced acceptor <=> Iminoglycine + 4-Cresol + 5'-Deoxyadenosine + L-Methionine + Acceptor (R10246, EC 4.1.99.19). Catalysed by 2-iminoacetate synthase: thiH (H5J24_24195).
4. 1-Deoxy-D-xylulose 5-phosphate + Iminoglycine + Thiocarboxy-[sulfur-carrier protein] <=> 2-[(2R,5Z)-2-Carboxy-4-methylthiazol-5(2H)-ylidene]ethyl phosphate. 1-Deoxy-D-xylulose 5-phosphate + Iminoglycine + Thiocarboxy-[sulfur-carrier protein] <=> 2-[(2R,5Z)-2-Carboxy-4-methylthiazol-5(2H)-ylidene]ethyl phosphate + Sulfur-carrier protein + 2 H2O (R10247, EC 2.8.1.10). Catalysed by thiazole synthase: H5J24_24190.
5. 2-[(2R,5Z)-2-Carboxy-4-methylthiazol-5(2H)-ylidene]ethyl phosphate <=> 2-(2-Carboxy-4-methylthiazol-5-yl)ethyl phosphate. Reaction R09977. No gene is listed for this step.
6. New starting compound: Aminoimidazole ribotide <=> 4-Amino-2-methyl-5-(phosphooxymethyl)pyrimidine. Aminoimidazole ribotide + S-Adenosyl-L-methionine <=> 4-Amino-2-methyl-5-(phosphooxymethyl)pyrimidine + 5'-Deoxyadenosine + L-Methionine + Formate + CO (R03472, EC 4.1.99.17). Catalysed by phosphomethylpyrimidine synthase: thiC (H5J24_24175).
7. 4-Amino-2-methyl-5-(phosphooxymethyl)pyrimidine <=> 4-Amino-5-hydroxymethyl-2-methylpyrimidine diphosphate. Reaction R04509 (thiD), as in step 3 of module M00899.
8. 4-Amino-5-hydroxymethyl-2-methylpyrimidine diphosphate + 2-(2-Carboxy-4-methylthiazol-5-yl)ethyl phosphate <=> Thiamin monophosphate. 4-Amino-5-hydroxymethyl-2-methylpyrimidine diphosphate + 2-(2-Carboxy-4-methylthiazol-5-yl)ethyl phosphate <=> Thiamin monophosphate + Diphosphate + CO2 (R10712, EC 2.5.1.3). Catalysed by thiamine-phosphate pyrophosphorylase: H5J24_24180, thiE.
9. Thiamin monophosphate <=> Thiamin diphosphate. ATP + Thiamin monophosphate <=> ADP + Thiamin diphosphate (R00617, EC 2.7.4.16). Catalysed by thiamine-monophosphate kinase: thiL (H5J24_22300).

## PreQ1 biosynthesis, GTP => 7-Aminomethyl-7-deazaguanine (module M00988, partly present)
1. GTP <=> Formamidopyrimidine nucleoside triphosphate. Reaction R00428 (folE), as in step 1 of module M00126.
2. Formamidopyrimidine nucleoside triphosphate <=> 2,5-Diaminopyrimidine nucleoside triphosphate. Reaction R05046 (folE), as in step 2 of module M00126.
3. 2,5-Diaminopyrimidine nucleoside triphosphate <=> 2,5-Diamino-6-(5'-triphosphoryl-3',4'-trihydroxy-2'-oxopentyl)-amino-4-oxopyrimidine. Reaction R05048 (folE), as in step 3 of module M00126.
4. 2,5-Diamino-6-(5'-triphosphoryl-3',4'-trihydroxy-2'-oxopentyl)-amino-4-oxopyrimidine <=> 7,8-Dihydroneopterin 3'-triphosphate. Reaction R04639 (folE), as in step 4 of module M00126.
5. 7,8-Dihydroneopterin 3'-triphosphate <=> 6-Carboxy-5,6,7,8-tetrahydropterin. 7,8-Dihydroneopterin 3'-triphosphate + H2O <=> 6-Carboxy-5,6,7,8-tetrahydropterin + Acetaldehyde + Triphosphate (R09959, EC 4.1.2.50). Catalysed by 6-pyruvoyltetrahydropterin/6-carboxytetrahydropterin synthase: H5J24_02640.
6. 6-Carboxy-5,6,7,8-tetrahydropterin <=> 7-Carboxy-7-carbaguanine. 6-Carboxy-5,6,7,8-tetrahydropterin <=> 7-Carboxy-7-carbaguanine + Ammonia (R10002, EC 4.3.99.3). Catalysed by 7-carboxy-7-deazaguanine synthase: H5J24_23960.
7. 7-Carboxy-7-carbaguanine <=> 7-Cyano-7-carbaguanine. Reaction R09978. No gene is listed for this step.
8. 7-Cyano-7-carbaguanine <=> 7-Aminomethyl-7-carbaguanine. Reaction R07605. No gene is listed for this step.

## Tyrosine degradation, tyrosine => homogentisate (module M00044, partly present)
1. L-Tyrosine <=> 3-(4-Hydroxyphenyl)pyruvate. L-Tyrosine + 2-Oxoglutarate <=> 3-(4-Hydroxyphenyl)pyruvate + L-Glutamate (R00734, EC 2.6.1.1, 2.6.1.9). Catalysed by aspartate aminotransferase: H5J24_02445, H5J24_08805, H5J24_11415; histidinol-phosphate aminotransferase: hisC.
2. 3-(4-Hydroxyphenyl)pyruvate <=> Homogentisate. 3-(4-Hydroxyphenyl)pyruvate + Oxygen <=> Homogentisate + CO2 (R02521, EC 1.13.11.27). Catalysed by 4-hydroxyphenylpyruvate dioxygenase: hppD (H5J24_17390).
3. Homogentisate <=> 4-Maleylacetoacetate. Homogentisate + Oxygen <=> 4-Maleylacetoacetate (R02519, EC 1.13.11.5). Catalysed by homogentisate 1,2-dioxygenase: H5J24_17370.
4. 4-Maleylacetoacetate <=> 4-Fumarylacetoacetate. Reaction R03181. No gene is listed for this step.
5. 4-Fumarylacetoacetate <=> Acetoacetate + Fumarate. Acetoacetate + Fumarate <=> 4-Fumarylacetoacetate + H2O (R01364, EC 3.7.1.2). Catalysed by fumarylacetoacetase: fahA (H5J24_17400).

## NAD biosynthesis, aspartate => quinolinate => NAD (module M00115, partly present)
1. L-Aspartate <=> Iminoaspartate. L-Aspartate + Oxygen <=> Iminoaspartate + Hydrogen peroxide (R00481, EC 1.4.3.16). Catalysed by L-aspartate oxidase: nadB (H5J24_21100).
2. Iminoaspartate <=> Quinolinate. Reaction R04292. No gene is listed for this step.
3. Quinolinate <=> Nicotinate D-ribonucleotide. Nicotinate D-ribonucleotide + Diphosphate + CO2 <=> Quinolinate + 5-Phospho-alpha-D-ribose 1-diphosphate (R03348, EC 2.4.2.19). Catalysed by nicotinate-nucleotide pyrophosphorylase (carboxylating): nadC (H5J24_21105).
4. Nicotinate D-ribonucleotide <=> Deamino-NAD+. ATP + Nicotinate D-ribonucleotide <=> Diphosphate + Deamino-NAD+ (R03005, EC 2.7.7.18). Catalysed by nicotinate-nucleotide adenylyltransferase: H5J24_19910.
5. Deamino-NAD+ <=> NAD+. ATP + Deamino-NAD+ + Ammonia <=> AMP + Diphosphate + NAD+ (R00189, EC 6.3.1.5). Catalysed by NAD+ synthase: nadE (H5J24_04020).

## Fatty acid biosynthesis, initiation (module M00082, partly present)
1. Acetyl-CoA <=> Malonyl-CoA. ATP + Acetyl-CoA + HCO3- <=> ADP + Orthophosphate + Malonyl-CoA (R00742, EC 6.4.1.2). Catalysed by acetyl-CoA carboxylase, biotin carboxylase subunit: accC (H5J24_00455); acetyl-CoA carboxylase carboxyl transferase subunit alpha: H5J24_00385; acetyl-CoA carboxylase biotin carboxyl carrier protein: accB (H5J24_00460).
2. Malonyl-CoA <=> Malonyl-[acyl-carrier protein]. Malonyl-CoA + Acyl-carrier protein <=> CoA + Malonyl-[acyl-carrier protein] (R01626, EC 2.3.1.39). Catalysed by [acyl-carrier-protein] S-malonyltransferase: fabD (H5J24_20720).
3. From the substrate of step 1: Acetyl-CoA <=> Acetyl-[acyl-carrier protein]. Reaction R01624. No gene is listed for this step.
4. Acetyl-[acyl-carrier protein] + Malonyl-[acyl-carrier protein] <=> Acetoacetyl-[acp]. Reaction R04355 (H5J24_24435, fabF), as in step 1 of module M00083.
Alternative to steps 3-4: Acetyl-CoA + Malonyl-[acyl-carrier protein] <=> Acetoacetyl-[acp]. Acetyl-CoA + Malonyl-[acyl-carrier protein] <=> Acetoacetyl-[acp] + CoA + CO2 (R10707, EC 2.3.1.180). Catalysed by 3-oxoacyl-[acyl-carrier-protein] synthase III: H5J24_04975, H5J24_09155, H5J24_10730, H5J24_13750, H5J24_24565.

## Arginine biosynthesis, glutamate => acetylcitrulline => arginine (module M00845, partly present)
1. L-Glutamate <=> N-Acetyl-L-glutamate. Reaction R00259. No gene is listed for this step.
2. N-Acetyl-L-glutamate <=> N-Acetyl-L-glutamate 5-phosphate. Reaction R02649. No gene is listed for this step.
3. N-Acetyl-L-glutamate 5-phosphate <=> N-Acetyl-L-glutamate 5-semialdehyde. N-Acetyl-L-glutamate 5-semialdehyde + Orthophosphate + NADP+ <=> N-Acetyl-L-glutamate 5-phosphate + NADPH + H+ (R03443, EC 1.2.1.38). Catalysed by N-acetyl-gamma-glutamyl-phosphate reductase: H5J24_13070.
4. N-Acetyl-L-glutamate 5-semialdehyde <=> N-Acetylornithine. Reaction R02283. No gene is listed for this step.
5. N-Acetylornithine + Carbamoyl phosphate <=> N-Acetyl-L-citrulline. Reaction R07245. No gene is listed for this step.
6. N-Acetyl-L-citrulline <=> L-Citrulline. N-Acetyl-L-citrulline + H2O <=> Acetate + L-Citrulline (R09107, EC 3.5.1.16). Catalysed by acetylornithine deacetylase: H5J24_13050.
7. L-Citrulline + L-Aspartate <=> N-(L-Arginino)succinate. ATP + L-Citrulline + L-Aspartate <=> AMP + Diphosphate + N-(L-Arginino)succinate (R01954, EC 6.3.4.5). Catalysed by argininosuccinate synthase: H5J24_13075.
8. N-(L-Arginino)succinate <=> L-Arginine + Fumarate. N-(L-Arginino)succinate <=> Fumarate + L-Arginine (R01086, EC 4.3.2.1). Catalysed by argininosuccinate lyase: argH (H5J24_13045).

## Adenine ribonucleotide degradation, AMP => Urate (module M00958, partly present)
1. AMP <=> IMP. Reaction R00181. No gene is listed for this step.
2. IMP <=> Inosine. IMP + H2O <=> Inosine + Orthophosphate (R01126, EC 3.1.3.5). Catalysed by 5'-nucleotidase: H5J24_02000; 5'/3'-nucleotidase: surE (H5J24_22695).
3. From the substrate of step 1: AMP <=> Adenosine. AMP + H2O <=> Adenosine + Orthophosphate (R00183, EC 3.1.3.5). Catalysed by 5'-nucleotidase: H5J24_02000; 5'/3'-nucleotidase: surE.
4. Adenosine <=> Inosine. Adenosine + H2O <=> Inosine + Ammonia (R01560, EC 3.5.4.4). Catalysed by adenosine deaminase CECR1: H5J24_05905.
5. Inosine <=> Hypoxanthine. Inosine + Orthophosphate <=> Hypoxanthine + alpha-D-Ribose 1-phosphate (R01863, EC 2.4.2.1). Catalysed by purine-nucleoside phosphorylase: H5J24_01225; purine-nucleoside phosphorylase: deoD (H5J24_18470).
6. Hypoxanthine <=> Xanthine. Reaction R01768 or R01769. No gene is listed for this step.
7. Xanthine <=> Urate. Reaction R02103 or R02107. No gene is listed for this step.

## UDP-MurNAc biosynthesis, Fru-6P => UDP-MurNAc (module M00995, partly present)
1. D-Fructose 6-phosphate <=> D-Glucosamine 6-phosphate. L-Glutamine + D-Fructose 6-phosphate <=> L-Glutamate + D-Glucosamine 6-phosphate (R00768, EC 2.6.1.16). Catalysed by glutamine---fructose-6-phosphate transaminase (isomerizing): glmS (H5J24_17885).
2. D-Glucosamine 6-phosphate <=> alpha-D-Glucosamine 1-phosphate. Reaction R02060. No gene is listed for this step.
3. alpha-D-Glucosamine 1-phosphate <=> N-Acetyl-alpha-D-glucosamine 1-phosphate. Reaction R05332. No gene is listed for this step.
4. N-Acetyl-alpha-D-glucosamine 1-phosphate <=> UDP-N-acetyl-alpha-D-glucosamine. Reaction R00416. No gene is listed for this step.
5. UDP-N-acetyl-alpha-D-glucosamine <=> UDP-N-acetyl-3-(1-carboxyvinyl)-D-glucosamine. Phosphoenolpyruvate + UDP-N-acetyl-alpha-D-glucosamine <=> UDP-N-acetyl-3-(1-carboxyvinyl)-D-glucosamine + Orthophosphate (R00660, EC 2.5.1.7). Catalysed by UDP-N-acetylglucosamine 1-carboxyvinyltransferase: murA (H5J24_02505).
6. UDP-N-acetyl-3-(1-carboxyvinyl)-D-glucosamine <=> UDP-N-acetylmuramate. UDP-N-acetylmuramate + NAD+ <=> UDP-N-acetyl-3-(1-carboxyvinyl)-D-glucosamine + NADH + H+ (R03191, EC 1.3.1.98). Catalysed by UDP-N-acetylmuramate dehydrogenase: murB (H5J24_02435). Alternatively: UDP-N-acetylmuramate + NADP+ <=> UDP-N-acetyl-3-(1-carboxyvinyl)-D-glucosamine + NADPH + H+ (R03192, EC 1.3.1.98). Catalysed by UDP-N-acetylmuramate dehydrogenase: murB.

## Ornithine-ammonia cycle (module M00978, partly present)
1. Ammonia <=> L-Glutamine. ATP + L-Glutamate + Ammonia <=> ADP + Orthophosphate + L-Glutamine (R00253, EC 6.3.1.2). Catalysed by glutamine synthetase: H5J24_21620.
2. L-Glutamine <=> Carbamoyl phosphate. 2 ATP + L-Glutamine + HCO3- + H2O <=> 2 ADP + Orthophosphate + L-Glutamate + Carbamoyl phosphate (R00575, EC 6.3.5.5). Catalysed by carbamoyl-phosphate synthase small subunit: carA (H5J24_13030).
3. Carbamoyl phosphate <=> L-Citrulline. Reaction R01398. No gene is listed for this step.
4. L-Citrulline <=> N-(L-Arginino)succinate. Reaction R01954 (H5J24_13075), as in step 7 of module M00845.
5. N-(L-Arginino)succinate <=> L-Arginine. Reaction R01086 (argH), as in step 8 of module M00845.
6. L-Arginine <=> CO2 + Ammonia. Reaction R13308. No gene is listed for this step.

## Phenylalanine biosynthesis, chorismate => phenylpyruvate => phenylalanine (module M00024, partly present)
1. Chorismate <=> Prephenate (R01715, EC 5.4.99.5). Catalysed by chorismate mutase: H5J24_11575.
2. Prephenate <=> Phenylpyruvate. Prephenate <=> Phenylpyruvate + H2O + CO2 (R01373, EC 4.2.1.51). Catalysed by prephenate dehydratase: pheA (H5J24_13590).
